Biosynthesis of cofactors - Corynebacterium pseudotuberculosis 3/99-5
KEGG pathway cpl01240
Organism: Corynebacterium pseudotuberculosis 3/99-5 (Prokaryotes > Bacteria > Actinomycetota > Corynebacterium)
The steps and any description are KEGG's general ones. This genome's genes are matched to them by orthology.
Class: Pathway map

Cobalamin biosynthesis, cobyrinate a,c-diamide => cobalamin (module M00122, complete in this genome)
(1) Cob(II)yrinate a,c diamide => Adenosyl cobyrinate a,c diamide. 2 ATP + 2 Cob(II)yrinate a,c diamide + [Reduced NADPH---hemoprotein reductase] <=> 2 Triphosphate + 2 Adenosyl cobyrinate a,c diamide + [Oxidized NADPH---hemoprotein reductase] (R12184, EC 2.5.1.17). Catalysed by cob(I)alamin adenosyltransferase: yvqK (Cp3995_1744); cob(I)alamin adenosyltransferase: cobO (Cp3995_1324).
(2) Adenosyl cobyrinate a,c diamide => Adenosyl cobyrinate hexaamide. Adenosyl cobyrinate a,c diamide + 4 L-Glutamine + 4 ATP + 4 H2O <=> Adenosyl cobyrinate hexaamide + 4 L-Glutamate + 4 Orthophosphate + 4 ADP (R05225, EC 6.3.5.10). Catalysed by adenosylcobyric acid synthase: cobQ (Cp3995_1332).
(3) Adenosyl cobyrinate hexaamide => Adenosyl cobinamide. ATP + Adenosyl cobyrinate hexaamide + (R)-1-Aminopropan-2-ol <=> ADP + Orthophosphate + Adenosyl cobinamide (R07302, EC 6.3.1.10). Catalysed by adenosylcobinamide-phosphate synthase: cobD (Cp3995_1537).
(4) Adenosyl cobinamide => Adenosyl cobinamide phosphate. Adenosyl cobinamide + ATP <=> Adenosyl cobinamide phosphate + ADP (R05221, EC 2.7.1.156). Catalysed by adenosylcobinamide kinase / adenosylcobinamide-phosphate guanylyltransferase: cobU (Cp3995_1469). Alternatively: Adenosyl cobinamide + GTP <=> Adenosyl cobinamide phosphate + GDP (R06558, EC 2.7.1.156). Catalysed by adenosylcobinamide kinase / adenosylcobinamide-phosphate guanylyltransferase: cobU.
* Alternative to steps 3-4: Adenosyl cobyrinate hexaamide => Adenosyl cobinamide phosphate. Adenosyl cobyrinate hexaamide + D-1-Aminopropan-2-ol O-phosphate + ATP <=> Adenosyl cobinamide phosphate + ADP + Orthophosphate (R06529, EC 6.3.1.10). Catalysed by adenosylcobinamide-phosphate synthase: cobD.
(5) Adenosyl cobinamide phosphate => Adenosine-GDP-cobinamide. Adenosyl cobinamide phosphate + GTP <=> Adenosine-GDP-cobinamide + Diphosphate (R05222, EC 2.7.7.62). Catalysed by adenosylcobinamide kinase / adenosylcobinamide-phosphate guanylyltransferase: cobU.
(6) New starting compound: Dimethylbenzimidazole => N1-(5-Phospho-alpha-D-ribosyl)-5,6-dimethylbenzimidazole. Nicotinate D-ribonucleotide + Dimethylbenzimidazole <=> Nicotinate + N1-(5-Phospho-alpha-D-ribosyl)-5,6-dimethylbenzimidazole + H+ (R04148, EC 2.4.2.21). Catalysed by nicotinate-nucleotide--dimethylbenzimidazole phosphoribosyltransferase: cobT (Cp3995_1470).
(7) N1-(5-Phospho-alpha-D-ribosyl)-5,6-dimethylbenzimidazole => alpha-Ribazole. N1-(5-Phospho-alpha-D-ribosyl)-5,6-dimethylbenzimidazole + H2O <=> alpha-Ribazole + Orthophosphate (R04594, EC 3.1.3.73). Catalysed by ribonuclease H / adenosylcobalamin/alpha-ribazole phosphatase: Cp3995_1530.
(8) Adenosine-GDP-cobinamide + alpha-Ribazole => Cobamide coenzyme. Cobamide coenzyme + GMP <=> Adenosine-GDP-cobinamide + alpha-Ribazole (R05223, EC 2.7.8.26). Catalysed by adenosylcobinamide-GDP ribazoletransferase: cobS (Cp3995_1471).

Heme biosynthesis, bacteria, glutamyl-tRNA => coproporphyrin III => heme (module M00926, complete in this genome)
(1) L-Glutamyl-tRNA(Glu) => (S)-4-Amino-5-oxopentanoate. L-Glutamyl-tRNA(Glu) + NADPH + H+ <=> (S)-4-Amino-5-oxopentanoate + tRNA(Glu) + NADP+ (R04109, EC 1.2.1.70). Catalysed by glutamyl-tRNA reductase: hemA (Cp3995_0274).
(2) (S)-4-Amino-5-oxopentanoate => 5-Aminolevulinate. 5-Aminolevulinate <=> (S)-4-Amino-5-oxopentanoate (R02272, EC 5.4.3.8). Catalysed by glutamate-1-semialdehyde 2,1-aminomutase: hemL (Cp3995_0283).
(3) 5-Aminolevulinate => Porphobilinogen. 2 5-Aminolevulinate <=> Porphobilinogen + 2 H2O (R00036, EC 4.2.1.24). Catalysed by porphobilinogen synthase: hemB (Cp3995_0277).
(4) Porphobilinogen => Hydroxymethylbilane. 4 Porphobilinogen + H2O <=> Hydroxymethylbilane + 4 Ammonia (R00084, EC 2.5.1.61). Catalysed by hydroxymethylbilane synthase: hemC (Cp3995_0275).
(5) Hydroxymethylbilane => Uroporphyrinogen III. Hydroxymethylbilane <=> Uroporphyrinogen III + H2O (R03165, EC 4.2.1.75). Catalysed by uroporphyrinogen III methyltransferase / synthase: hemD (Cp3995_0276).
(6) Uroporphyrinogen III => Coproporphyrinogen III. Uroporphyrinogen III <=> Coproporphyrinogen III + 4 CO2 (R03197, EC 4.1.1.37). Catalysed by uroporphyrinogen decarboxylase: hemE (Cp3995_0280).
(7) Coproporphyrinogen III => Coproporphyrin III. Coproporphyrinogen III + 3 Oxygen <=> Coproporphyrin III + 3 Hydrogen peroxide (R04178, EC 1.3.3.15). Catalysed by protoporphyrinogen/coproporphyrinogen III oxidase: hemY (Cp3995_0281).
(8) Coproporphyrin III => Fe-coproporphyrin III. Fe-coproporphyrin III + 2 H+ <=> Coproporphyrin III + Fe2+ (R11329, EC 4.99.1.9). Catalysed by protoporphyrin/coproporphyrin ferrochelatase: hemH (Cp3995_1098).
(9) Fe-coproporphyrin III => Heme. Fe-coproporphyrin III + 2 Hydrogen peroxide <=> Heme + 2 CO2 + 4 H2O (R11522, EC 1.3.98.5). Catalysed by hydrogen peroxide-dependent heme synthase: Cp3995_1222.

Coenzyme A biosynthesis, pantothenate => CoA (module M00120, complete in this genome)
(1) Pantothenate => D-4'-Phosphopantothenate. ATP + Pantothenate <=> ADP + D-4'-Phosphopantothenate (R03018, EC 2.7.1.33). Catalysed by type I pantothenate kinase: coaA (Cp3995_0739).
(2) D-4'-Phosphopantothenate => (R)-4'-Phosphopantothenoyl-L-cysteine. CTP + D-4'-Phosphopantothenate + L-Cysteine <=> CMP + Diphosphate + (R)-4'-Phosphopantothenoyl-L-cysteine (R04231, EC 6.3.2.5). Catalysed by phosphopantothenoylcysteine decarboxylase / phosphopantothenate---cysteine ligase: coaBC (Cp3995_1147).
(3) (R)-4'-Phosphopantothenoyl-L-cysteine => Pantetheine 4'-phosphate. (R)-4'-Phosphopantothenoyl-L-cysteine <=> Pantetheine 4'-phosphate + CO2 (R03269, EC 4.1.1.36). Catalysed by phosphopantothenoylcysteine decarboxylase / phosphopantothenate---cysteine ligase: coaBC.
(4) Pantetheine 4'-phosphate => Dephospho-CoA. ATP + Pantetheine 4'-phosphate <=> Diphosphate + Dephospho-CoA (R03035, EC 2.7.7.3). Catalysed by pantetheine-phosphate adenylyltransferase: coaD (Cp3995_0937).
(5) Dephospho-CoA => CoA. ATP + Dephospho-CoA <=> ADP + CoA (R00130, EC 2.7.1.24). Catalysed by dephospho-CoA kinase: coaE (Cp3995_0949).

Biotin biosynthesis, pimeloyl-ACP/CoA => biotin (module M00123, complete in this genome)
(1) Pimeloyl-[acyl-carrier protein] => 8-Amino-7-oxononanoate. Pimeloyl-[acyl-carrier protein] + L-Alanine <=> 8-Amino-7-oxononanoate + Acyl-carrier protein + CO2 (R10124, EC 2.3.1.47). Catalysed by 8-amino-7-oxononanoate synthase: bioF (Cp3995_1207).
(2) New starting compound: Pimeloyl-CoA => 8-Amino-7-oxononanoate. Pimeloyl-CoA + L-Alanine <=> 8-Amino-7-oxononanoate + CoA + CO2 (R03210, EC 2.3.1.47). Catalysed by 8-amino-7-oxononanoate synthase: bioF.
(3) 8-Amino-7-oxononanoate => 7,8-Diaminononanoate. S-Adenosyl-L-methionine + 8-Amino-7-oxononanoate <=> S-Adenosyl-4-methylthio-2-oxobutanoate + 7,8-Diaminononanoate (R03231, EC 2.6.1.62). Catalysed by adenosylmethionine---8-amino-7-oxononanoate aminotransferase: bioA (Cp3995_0992).
(4) 7,8-Diaminononanoate => Dethiobiotin. ATP + 7,8-Diaminononanoate + CO2 <=> ADP + Orthophosphate + Dethiobiotin (R03182, EC 6.3.3.3). Catalysed by dethiobiotin synthetase: bioD (Cp3995_0990), bioD1 (Cp3995_0993).
(5) Dethiobiotin => Biotin. Dethiobiotin + Sulfur donor + 2 S-Adenosyl-L-methionine + 2 e- + 2 H+ <=> Biotin + 2 L-Methionine + 2 5'-Deoxyadenosine (R01078, EC 2.8.1.6). Catalysed by biotin synthase: bioB (Cp3995_0062), bioB2 (Cp3995_0922).

Adenine ribonucleotide biosynthesis, IMP => ADP,ATP (module M00049, complete in this genome)
(1) IMP => N6-(1,2-Dicarboxyethyl)-AMP. GTP + IMP + L-Aspartate <=> GDP + Orthophosphate + N6-(1,2-Dicarboxyethyl)-AMP (R01135, EC 6.3.4.4). Catalysed by adenylosuccinate synthase: purA (Cp3995_1899).
(2) N6-(1,2-Dicarboxyethyl)-AMP => AMP. N6-(1,2-Dicarboxyethyl)-AMP <=> Fumarate + AMP (R01083, EC 4.3.2.2). Catalysed by adenylosuccinate lyase: purB (Cp3995_1783).
(3) AMP => ADP. ATP + AMP <=> 2 ADP (R00127, EC 2.7.4.3). Catalysed by adenylate kinase: adk (Cp3995_0389).
(4) ADP => ATP. ATP + NDP <=> ADP + Nucleoside triphosphate (R00331, EC 2.7.4.6). Catalysed by nucleoside-diphosphate kinase: ndk (Cp3995_1630).

C1-unit interconversion, prokaryotes (module M00140, complete in this genome)
(1) Tetrahydrofolate => 5,10-Methylenetetrahydrofolate. 5,10-Methylenetetrahydrofolate + Glycine + H2O <=> Tetrahydrofolate + L-Serine (R00945, EC 2.1.2.1). Catalysed by glycine hydroxymethyltransferase: glyA (Cp3995_0740).
(2) 5,10-Methylenetetrahydrofolate <=> 5,10-Methenyltetrahydrofolate. 5,10-Methylenetetrahydrofolate + NADP+ <=> 5,10-Methenyltetrahydrofolate + NADPH (R01220, EC 1.5.1.5). Catalysed by methylenetetrahydrofolate dehydrogenase (NADP+) / methenyltetrahydrofolate cyclohydrolase: folD (Cp3995_0453).
(3) 5,10-Methenyltetrahydrofolate <=> 10-Formyltetrahydrofolate. 5,10-Methenyltetrahydrofolate + H2O <=> 10-Formyltetrahydrofolate + H+ (R01655, EC 3.5.4.9). Catalysed by methylenetetrahydrofolate dehydrogenase (NADP+) / methenyltetrahydrofolate cyclohydrolase: folD.
(4) 10-Formyltetrahydrofolate => Tetrahydrofolate. Tetrahydrofolate + Formate + ATP <=> ADP + Orthophosphate + 10-Formyltetrahydrofolate (R00943, EC 6.3.4.3). Catalysed by formate--tetrahydrofolate ligase: fhs (Cp3995_1065).

Lipoic acid biosynthesis, plants and bacteria, octanoyl-ACP => dihydrolipoyl-E2/H (module M00881, complete in this genome)
(1) Octanoyl-[acp] => [Lipoyl-carrier protein E2]-N6-octanoyl-L-lysine. Octanoyl-[acp] + Lipoyl-carrier protein E2 <=> [Lipoyl-carrier protein E2]-N6-octanoyl-L-lysine + Acyl-carrier protein (R12427, EC 2.3.1.181). Catalysed by lipoyl(octanoyl) transferase: lipB (Cp3995_1480).
(2) [Lipoyl-carrier protein E2]-N6-octanoyl-L-lysine => Enzyme N6-(dihydrolipoyl)lysine. [Lipoyl-carrier protein E2]-N6-octanoyl-L-lysine + [Fe-S] cluster scaffold protein carrying a [4Fe-4S]2+ cluster + 2 S-Adenosyl-L-methionine + 2 Reduced [2Fe-2S] ferredoxin + 8 H+ <=> Enzyme N6-(dihydrolipoyl)lysine + [Fe-S] cluster scaffold protein + 2 Hydrogen sulfide + 4 Fe2+ + 2 L-Methionine + 2 5'-Deoxyadenosine + 2 Oxidized [2Fe-2S] ferredoxin (R12423, EC 2.8.1.8). Catalysed by lipoyl synthase: lipA (Cp3995_1481).
(3) From the substrate of step 1: Octanoyl-[acp] => [Glycine cleavage system H]-N6-octanoyl-L-lysine. Octanoyl-[acp] + Glycine cleavage system H <=> [Glycine cleavage system H]-N6-octanoyl-L-lysine + Acyl-carrier protein (R12428, EC 2.3.1.181). Catalysed by lipoyl(octanoyl) transferase: lipB.
(4) [Glycine cleavage system H]-N6-octanoyl-L-lysine => Dihydrolipoylprotein. [Glycine cleavage system H]-N6-octanoyl-L-lysine + [Fe-S] cluster scaffold protein carrying a [4Fe-4S]2+ cluster + 2 S-Adenosyl-L-methionine + 2 Reduced [2Fe-2S] ferredoxin + 8 H+ <=> Dihydrolipoylprotein + [Fe-S] cluster scaffold protein + 2 Hydrogen sulfide + 4 Fe2+ + 2 L-Methionine + 2 5'-Deoxyadenosine + 2 Oxidized [2Fe-2S] ferredoxin (R12424, EC 2.8.1.8). Catalysed by lipoyl synthase: lipA.

Cobalamin biosynthesis, aerobic, uroporphyrinogen III => precorrin 2 => cobyrinate a,c-diamide (module M00925, partly present)
(1) Uroporphyrinogen III => Precorrin 2. 2 S-Adenosyl-L-methionine + Uroporphyrinogen III <=> 2 S-Adenosyl-L-homocysteine + Precorrin 2 (R03194, EC 2.1.1.107). Catalysed by uroporphyrin-III C-methyltransferase: cobA (Cp3995_1319); uroporphyrinogen III methyltransferase / synthase: hemD.
(2) Precorrin 2 => Precorrin 3A. S-Adenosyl-L-methionine + Precorrin 2 <=> S-Adenosyl-L-homocysteine + Precorrin 3A + H+ (R03948, EC 2.1.1.130). Catalysed by precorrin-2 C20-methyltransferase / precorrin-3B C17-methyltransferase: cobJ (Cp3995_1045).
(3) Precorrin 3A => Precorrin 3B. Precorrin 3A + Oxygen + NADH + H+ <=> Precorrin 3B + NAD+ + H2O (R05217, EC 1.14.13.83). Catalysed by precorrin-3B synthase: cobG (Cp3995_1043).
(4) Precorrin 3B => Precorrin 4. S-Adenosyl-L-methionine + Precorrin 3B <=> S-Adenosyl-L-homocysteine + Precorrin 4 (R05180, EC 2.1.1.131). Catalysed by precorrin-2 C20-methyltransferase / precorrin-3B C17-methyltransferase: cobJ.
(5) Precorrin 4 => Precorrin 5. S-Adenosyl-L-methionine + Precorrin 4 <=> S-Adenosyl-L-homocysteine + Precorrin 5 (R05181, EC 2.1.1.133). Catalysed by precorrin-4/cobalt-precorrin-4 C11-methyltransferase: cobM (Cp3995_1047).
(6) Precorrin 5 => Precorrin 6X. Precorrin 6X + Acetate + S-Adenosyl-L-homocysteine <=> Precorrin 5 + S-Adenosyl-L-methionine + H2O (R05219, EC 2.1.1.152). Catalysed by precorrin-6A synthase: cobF (Cp3995_0640).
(7) Precorrin 6X => Precorrin 6Y. Precorrin 6Y + NADP+ <=> Precorrin 6X + NADPH + H+ (R05150, EC 1.3.1.54). Catalysed by precorrin-6A/cobalt-precorrin-6A reductase: cobK (Cp3995_1046).
(8) Precorrin 6Y => Precorrin 8X. 2 S-Adenosyl-L-methionine + Precorrin 6Y <=> 2 S-Adenosyl-L-homocysteine + Precorrin 8X + CO2 (R05149, EC 2.1.1.132). Catalysed by precorrin-6B C5,15-methyltransferase / cobalt-precorrin-6B C5,C15-methyltransferase: cobL (Cp3995_1048).
(9) Precorrin 8X <=> Hydrogenobyrinate (R05177, EC 5.4.99.61). Catalysed by precorrin-8X/cobalt-precorrin-8 methylmutase: cobH (Cp3995_1044).
(10) Hydrogenobyrinate => Hydrogenobyrinate a,c diamide. Hydrogenobyrinate + 2 L-Glutamine + 2 ATP + 2 H2O <=> Hydrogenobyrinate a,c diamide + 2 Orthophosphate + 2 L-Glutamate + 2 ADP (R05224, EC 6.3.5.9). Catalysed by cobyrinic acid a,c-diamide synthase: cobB (Cp3995_1323).
(11) Hydrogenobyrinate a,c diamide => Cob(II)yrinate a,c diamide. Hydrogenobyrinate a,c diamide + Cobalt ion + ATP + H2O <=> Cob(II)yrinate a,c diamide + Orthophosphate + ADP + H+ (R05227, EC 6.6.1.2). Catalysed by cobaltochelatase CobN: cobN (Cp3995_1042).

Heme biosynthesis, plants and bacteria, glutamate => heme (module M00121, partly present)
(1) L-Glutamate => L-Glutamyl-tRNA(Glu). tRNA(Glu) + L-Glutamate + ATP <=> L-Glutamyl-tRNA(Glu) + Diphosphate + AMP (R05578, EC 6.1.1.17). Catalysed by glutamyl-tRNA synthetase: gltX (Cp3995_0138), gltX1 (Cp3995_0917).
(2) L-Glutamyl-tRNA(Glu) => (S)-4-Amino-5-oxopentanoate. Reaction R04109 (hemA), as in step 1 of module M00926.
(3) (S)-4-Amino-5-oxopentanoate => 5-Aminolevulinate. Reaction R02272 (hemL), as in step 2 of module M00926.
(4) 5-Aminolevulinate => Porphobilinogen. Reaction R00036 (hemB), as in step 3 of module M00926.
(5) Porphobilinogen => Hydroxymethylbilane. Reaction R00084 (hemC), as in step 4 of module M00926.
(6) Hydroxymethylbilane => Uroporphyrinogen III. Reaction R03165 (hemD), as in step 5 of module M00926.
(7) Uroporphyrinogen III => Coproporphyrinogen III. Reaction R03197 (hemE), as in step 6 of module M00926.
(8) Coproporphyrinogen III => Protoporphyrinogen IX. Reaction R03220 or R06895. No gene is listed for this step.
(9) Protoporphyrinogen IX => Protoporphyrin. Protoporphyrinogen IX + 3 Oxygen <=> Protoporphyrin + 3 Hydrogen peroxide (R03222, EC 1.3.3.4). Catalysed by protoporphyrinogen/coproporphyrinogen III oxidase: hemY.
(10) Protoporphyrin => Heme. Protoporphyrin + Fe2+ <=> Heme + 2 H+ (R00310, EC 4.98.1.1). Catalysed by protoporphyrin/coproporphyrin ferrochelatase: hemH.

Riboflavin biosynthesis, plants and bacteria, GTP => riboflavin/FMN/FAD (module M00125, partly present)
(1) GTP => 2,5-Diamino-6-(5-phospho-D-ribosylamino)pyrimidin-4(3H)-one. GTP + 4 H2O <=> Formate + 2,5-Diamino-6-(5-phospho-D-ribosylamino)pyrimidin-4(3H)-one + 2 Orthophosphate (R00425, EC 3.5.4.25). Catalysed by 3,4-dihydroxy 2-butanone 4-phosphate synthase / GTP cyclohydrolase II: ribA (Cp3995_1138).
(2) 2,5-Diamino-6-(5-phospho-D-ribosylamino)pyrimidin-4(3H)-one => 5-Amino-6-(5'-phosphoribosylamino)uracil. 2,5-Diamino-6-(5-phospho-D-ribosylamino)pyrimidin-4(3H)-one + H2O <=> 5-Amino-6-(5'-phosphoribosylamino)uracil + Ammonia (R03459, EC 3.5.4.26). Catalysed by diaminohydroxyphosphoribosylaminopyrimidine deaminase / 5-amino-6-(5-phosphoribosylamino)uracil reductase: ribD (Cp3995_1140).
(3) 5-Amino-6-(5'-phosphoribosylamino)uracil => 5-Amino-6-(5'-phospho-D-ribitylamino)uracil. 5-Amino-6-(5'-phospho-D-ribitylamino)uracil + NADP+ <=> 5-Amino-6-(5'-phosphoribosylamino)uracil + NADPH + H+ (R03458, EC 1.1.1.193). Catalysed by diaminohydroxyphosphoribosylaminopyrimidine deaminase / 5-amino-6-(5-phosphoribosylamino)uracil reductase: ribD.
(4) 5-Amino-6-(5'-phospho-D-ribitylamino)uracil => 5-Amino-6-(1-D-ribitylamino)uracil. Reaction R07280. No gene is listed for this step.
(5) New starting compound: D-Ribulose 5-phosphate => L-3,4-Dihydroxybutan-2-one 4-phosphate. D-Ribulose 5-phosphate <=> L-3,4-Dihydroxybutan-2-one 4-phosphate + Formate (R07281, EC 4.1.99.12). Catalysed by 3,4-dihydroxy 2-butanone 4-phosphate synthase / GTP cyclohydrolase II: ribA.
(6) 5-Amino-6-(1-D-ribitylamino)uracil + L-3,4-Dihydroxybutan-2-one 4-phosphate => 6,7-Dimethyl-8-(D-ribityl)lumazine. 5-Amino-6-(1-D-ribitylamino)uracil + L-3,4-Dihydroxybutan-2-one 4-phosphate <=> 6,7-Dimethyl-8-(D-ribityl)lumazine + 2 H2O + Orthophosphate (R04457, EC 2.5.1.78). Catalysed by 6,7-dimethyl-8-ribityllumazine synthase: ribH (Cp3995_1137).
(7) 6,7-Dimethyl-8-(D-ribityl)lumazine => Riboflavin. 2 6,7-Dimethyl-8-(D-ribityl)lumazine <=> Riboflavin + 5-Amino-6-(1-D-ribitylamino)uracil (R00066, EC 2.5.1.9). Catalysed by riboflavin synthase: ribE (Cp3995_1139).
(8) Riboflavin => FMN. ATP + Riboflavin <=> ADP + FMN (R00549, EC 2.7.1.26). Catalysed by riboflavin kinase / FMN adenylyltransferase: ribF (Cp3995_1305).
(9) FMN => FAD. ATP + FMN <=> Diphosphate + FAD (R00161, EC 2.7.7.2). Catalysed by riboflavin kinase / FMN adenylyltransferase: ribF.

Tetrahydrofolate biosynthesis, mediated by ribA and trpF, GTP => THF (module M00840, partly present)
(1) GTP => 2,5-Diamino-6-(5-phospho-D-ribosylamino)pyrimidin-4(3H)-one. Reaction R00425 (ribA), as in step 1 of module M00125.
(2) 2,5-Diamino-6-(5-phospho-D-ribosylamino)pyrimidin-4(3H)-one => Dihydroneopterin phosphate. Reaction R11072. No gene is listed for this step.
(3) Dihydroneopterin phosphate => 7,8-Dihydroneopterin. Reaction R04621. No gene is listed for this step.
(4) 7,8-Dihydroneopterin => 6-(Hydroxymethyl)-7,8-dihydropterin. 7,8-Dihydroneopterin <=> Glycolaldehyde + 6-(Hydroxymethyl)-7,8-dihydropterin (R03504, EC 4.1.2.25). Catalysed by 7,8-dihydroneopterin aldolase/epimerase/oxygenase: folB (Cp3995_1838).
(5) 6-(Hydroxymethyl)-7,8-dihydropterin => 6-Hydroxymethyl-7,8-dihydropterin diphosphate. ATP + 6-(Hydroxymethyl)-7,8-dihydropterin <=> AMP + 6-Hydroxymethyl-7,8-dihydropterin diphosphate (R03503, EC 2.7.6.3). Catalysed by 2-amino-4-hydroxy-6-hydroxymethyldihydropteridine diphosphokinase: folK (Cp3995_1837).
(6) From the product of step 4: 6-(Hydroxymethyl)-7,8-dihydropterin => Dihydropteroate. 6-(Hydroxymethyl)-7,8-dihydropterin + 4-Aminobenzoate <=> Dihydropteroate + H2O (R03066, EC 2.5.1.15). Catalysed by dihydropteroate synthase: folP1 (Cp3995_1839).
(7) From the product of step 5: 6-Hydroxymethyl-7,8-dihydropterin diphosphate => Dihydropteroate. 6-Hydroxymethyl-7,8-dihydropterin diphosphate + 4-Aminobenzoate <=> Diphosphate + Dihydropteroate (R03067, EC 2.5.1.15). Catalysed by dihydropteroate synthase: folP1.
(8) Dihydropteroate => Dihydrofolate. ATP + Dihydropteroate + L-Glutamate <=> ADP + Orthophosphate + Dihydrofolate (R02237, EC 6.3.2.12, 6.3.2.17). Catalysed by dihydrofolate synthase / folylpolyglutamate synthase: folC (Cp3995_1633).
(9) Dihydrofolate <=> Tetrahydrofolate. Tetrahydrofolate + NAD+ <=> Dihydrofolate + NADH + H+ (R00936, EC 1.5.1.3). Catalysed by dihydrofolate reductase: folA (Cp3995_0642). Alternatively: Tetrahydrofolate + NADP+ <=> Dihydrofolate + NADPH + H+ (R00939, EC 1.5.1.3). Catalysed by dihydrofolate reductase: folA.

De novo pyrimidine biosynthesis, glutamine (+ PRPP) => UMP (module M00051, partly present)
(1) L-Glutamine => Carbamoyl phosphate. 2 ATP + L-Glutamine + HCO3- + H2O <=> 2 ADP + Orthophosphate + L-Glutamate + Carbamoyl phosphate (R00575, EC 6.3.5.5). Catalysed by carbamoyl-phosphate synthase large subunit: carB (Cp3995_1153); carbamoyl-phosphate synthase small subunit: carA (Cp3995_1154).
(2) Carbamoyl phosphate => N-Carbamoyl-L-aspartate. Carbamoyl phosphate + L-Aspartate <=> Orthophosphate + N-Carbamoyl-L-aspartate (R01397, EC 2.1.3.2). Catalysed by aspartate carbamoyltransferase catalytic subunit: pyrB (Cp3995_1156).
(3) N-Carbamoyl-L-aspartate => (S)-Dihydroorotate. (S)-Dihydroorotate + H2O <=> N-Carbamoyl-L-aspartate (R01993, EC 3.5.2.3). Catalysed by dihydroorotase: pyrC (Cp3995_1155).
(4) (S)-Dihydroorotate => Orotate. (S)-Dihydroorotate + Quinone <=> Orotate + Hydroquinone (R01868, EC 1.3.5.2). Catalysed by dihydroorotate dehydrogenase: pyrD (Cp3995_1078).
(5) Orotate + 5-Phospho-alpha-D-ribose 1-diphosphate => Orotidine 5'-phosphate. Orotidine 5'-phosphate + Diphosphate <=> Orotate + 5-Phospho-alpha-D-ribose 1-diphosphate (R01870, EC 2.4.2.10). Catalysed by orotate phosphoribosyltransferase: pyrE (Cp3995_1915).
(6) Orotidine 5'-phosphate => UMP. Orotidine 5'-phosphate <=> UMP + CO2 (R00965, EC 4.1.1.23). Catalysed by orotidine-5'-phosphate decarboxylase: pyrF (Cp3995_1152).

Menaquinone biosynthesis, chorismate (+ polyprenyl-PP) => menaquinol (module M00116, partly present)
(1) Chorismate <=> Isochorismate. Reaction R01717. No gene is listed for this step.
(2) Isochorismate => 2-Succinyl-5-enolpyruvyl-6-hydroxy-3-cyclohexene-1-carboxylate. Isochorismate + 2-Oxoglutarate <=> 2-Succinyl-5-enolpyruvyl-6-hydroxy-3-cyclohexene-1-carboxylate + CO2 (R08165, EC 2.2.1.9). Catalysed by 2-succinyl-5-enolpyruvyl-6-hydroxy-3-cyclohexene-1-carboxylate synthase: menD (Cp3995_0300).
(3) 2-Succinyl-5-enolpyruvyl-6-hydroxy-3-cyclohexene-1-carboxylate => (1R,6R)-6-Hydroxy-2-succinylcyclohexa-2,4-diene-1-carboxylate. Reaction R08166. No gene is listed for this step.
(4) (1R,6R)-6-Hydroxy-2-succinylcyclohexa-2,4-diene-1-carboxylate => 2-Succinylbenzoate. 2-Succinylbenzoate + H2O <=> (1R,6R)-6-Hydroxy-2-succinylcyclohexa-2,4-diene-1-carboxylate (R04031, EC 4.2.1.113). Catalysed by o-succinylbenzoate synthase: menC (Cp3995_0299).
(5) 2-Succinylbenzoate => 2-Succinylbenzoyl-CoA. ATP + 2-Succinylbenzoate + CoA <=> AMP + Diphosphate + 2-Succinylbenzoyl-CoA (R04030, EC 6.2.1.26). Catalysed by o-succinylbenzoate---CoA ligase: menE (Cp3995_0296).
(6) 2-Succinylbenzoyl-CoA => 1,4-Dihydroxy-2-naphthoyl-CoA. 2-Succinylbenzoyl-CoA <=> 1,4-Dihydroxy-2-naphthoyl-CoA + H2O (R07263, EC 4.1.3.36). Catalysed by naphthoate synthase: menB (Cp3995_0297).
(7) 1,4-Dihydroxy-2-naphthoyl-CoA => 1,4-Dihydroxy-2-naphthoate. Reaction R07262. No gene is listed for this step.
(8) 1,4-Dihydroxy-2-naphthoate + all-trans-Polyprenyl diphosphate => Demethylmenaquinol. all-trans-Polyprenyl diphosphate + 1,4-Dihydroxy-2-naphthoate <=> Demethylmenaquinol + Diphosphate + CO2 (R10757, EC 2.5.1.74). Catalysed by 1,4-dihydroxy-2-naphthoate polyprenyltransferase: menA (Cp3995_0295).
(9) Demethylmenaquinol => Menaquinol. Demethylmenaquinol + S-Adenosyl-L-methionine <=> Menaquinol + S-Adenosyl-L-homocysteine (R09736, EC 2.1.1.163). Catalysed by demethylmenaquinone methyltransferase / 2-methoxy-6-polyprenyl-1,4-benzoquinol methylase: ubiE (Cp3995_0303).

Pyrimidine ribonucleotide biosynthesis, UMP => UDP/UTP,CDP/CTP (module M00052, partly present)
(1) UMP <=> UDP. ATP + UMP <=> ADP + UDP (R00158, EC 2.7.4.22). Catalysed by uridylate kinase: pyrH (Cp3995_1344).
(2) UDP <=> UTP. ATP + UDP <=> ADP + UTP (R00156, EC 2.7.4.6). Catalysed by nucleoside-diphosphate kinase: ndk.
(3) UTP => CTP. Reaction R00571 or R00573. No gene is listed for this step.
(4) CTP <=> CDP. ATP + CDP <=> ADP + CTP (R00570, EC 2.7.4.6). Catalysed by nucleoside-diphosphate kinase: ndk.

Pantothenate biosynthesis, valine/L-aspartate => pantothenate (module M00119, partly present)
(1) L-Valine <=> 3-Methyl-2-oxobutanoic acid. L-Valine + 2-Oxoglutarate <=> 3-Methyl-2-oxobutanoic acid + L-Glutamate (R01214, EC 2.6.1.42). Catalysed by branched-chain amino acid aminotransferase: ilvE (Cp3995_1472).
(2) 3-Methyl-2-oxobutanoic acid => 2-Dehydropantoate. Reaction R01226. No gene is listed for this step.
(3) 2-Dehydropantoate => (R)-Pantoate. (R)-Pantoate + NADP+ <=> 2-Dehydropantoate + NADPH + H+ (R02472, EC 1.1.1.169). Catalysed by 2-dehydropantoate 2-reductase: panE (Cp3995_0765).
(4) New starting compound: L-Aspartate => beta-Alanine. Reaction R00489. No gene is listed for this step.
(5) (R)-Pantoate + beta-Alanine => Pantothenate. ATP + (R)-Pantoate + beta-Alanine <=> AMP + Diphosphate + Pantothenate (R02473, EC 6.3.2.1). Catalysed by pantoate--beta-alanine ligase: panC (Cp3995_1833).

Further reactions
* Cobalt-sirohydrochlorin => Cobalt-factor III. Cobalt-sirohydrochlorin + S-Adenosyl-L-methionine <=> Cobalt-factor III + S-Adenosyl-L-homocysteine (R05808, EC 2.1.1.151). Catalysed by precorrin-2 C20-methyltransferase / precorrin-3B C17-methyltransferase: cobJ.
* Cobalt-precorrin 4 => Cobalt-precorrin 5A. Cobalt-precorrin 4 + S-Adenosyl-L-methionine <=> Cobalt-precorrin 5A + S-Adenosyl-L-homocysteine (R05810, EC 2.1.1.271). Catalysed by precorrin-4/cobalt-precorrin-4 C11-methyltransferase: cobM.
* Cobalt-precorrin 6 => Cobalt-dihydro-precorrin 6. Cobalt-precorrin 6 + NADH + H+ <=> Cobalt-dihydro-precorrin 6 + NAD+ (R05812, EC 1.3.1.106). Catalysed by precorrin-6A/cobalt-precorrin-6A reductase: cobK.
* Cobalt-dihydro-precorrin 6 => Cobalt-precorrin 7. Cobalt-dihydro-precorrin 6 + S-Adenosyl-L-methionine <=> Cobalt-precorrin 7 + S-Adenosyl-L-homocysteine + CO2 (R07774, EC 2.1.1.196). Catalysed by precorrin-6B C5,15-methyltransferase / cobalt-precorrin-6B C5,C15-methyltransferase: cobL.
* Cobalt-precorrin 7 => Cobalt-precorrin 8. Cobalt-precorrin 7 + S-Adenosyl-L-methionine <=> Cobalt-precorrin 8 + S-Adenosyl-L-homocysteine (R07775, EC 2.1.1.289). Catalysed by precorrin-6B C5,15-methyltransferase / cobalt-precorrin-6B C5,C15-methyltransferase: cobL.
* Cobalt-precorrin 8 <=> Cobyrinate (R05814, EC 5.4.99.60). Catalysed by precorrin-8X/cobalt-precorrin-8 methylmutase: cobH.
* Cobyrinate => Cob(II)yrinate a,c diamide. Cobyrinate + 2 L-Glutamine + 2 ATP + 2 H2O <=> Cob(II)yrinate a,c diamide + 2 L-Glutamate + 2 ADP + 2 Orthophosphate (R05815, EC 6.3.5.11). Catalysed by cobyrinic acid a,c-diamide synthase: cobB.
* Thiamin monophosphate => Thiamin diphosphate. ATP + Thiamin monophosphate <=> ADP + Thiamin diphosphate (R00617, EC 2.7.4.16). Catalysed by thiamine-monophosphate kinase: thiL (Cp3995_0931).
* 2-Methoxy-6-all-trans-polyprenyl-1,4-benzoquinol => 5-Methoxy-2-methyl-3-(all-trans-polyprenyl)benzene-1,4-diol. S-Adenosyl-L-methionine + 2-Methoxy-6-all-trans-polyprenyl-1,4-benzoquinol <=> S-Adenosyl-L-homocysteine + 5-Methoxy-2-methyl-3-(all-trans-polyprenyl)benzene-1,4-diol (R09737, EC 2.1.1.201). Catalysed by demethylmenaquinone methyltransferase / 2-methoxy-6-polyprenyl-1,4-benzoquinol methylase: ubiE.
* Nicotinate D-ribonucleotide => Deamino-NAD+. ATP + Nicotinate D-ribonucleotide <=> Diphosphate + Deamino-NAD+ (R03005, EC 2.7.7.18). Catalysed by nicotinate-nucleotide adenylyltransferase: nadD (Cp3995_1618).
* Deamino-NAD+ => NAD+. ATP + Deamino-NAD+ + Ammonia <=> AMP + Diphosphate + NAD+ (R00189, EC 6.3.1.5). Catalysed by NAD+ synthase: nadE (Cp3995_1721).
* D-Fructose 6-phosphate => D-Mannose 6-phosphate. D-Mannose 6-phosphate <=> D-Fructose 6-phosphate (R00772, EC 5.3.1.8). Catalysed by mannose-6-phosphate isomerase: manA (Cp3995_0517).
* D-Mannose 1-phosphate => GDP-mannose. GTP + D-Mannose 1-phosphate <=> Diphosphate + GDP-mannose (R00885, EC 2.7.7.13). Catalysed by mannose-1-phosphate guanylyltransferase: manC (Cp3995_0510).
* D-Glucose 1-phosphate => UDP-glucose. UTP + D-Glucose 1-phosphate <=> Diphosphate + UDP-glucose (R00289, EC 2.7.7.9). Catalysed by UTP--glucose-1-phosphate uridylyltransferase: galU (Cp3995_0679).
* UDP-glucose => UDP-glucuronate. UDP-glucose + H2O + 2 NAD+ <=> UDP-glucuronate + 2 NADH + 2 H+ (R00286, EC 1.1.1.22). Catalysed by UDPglucose 6-dehydrogenase: udgA (Cp3995_1984).
* 2-Oxo-3-hydroxy-4-phosphobutanoate <=> O-Phospho-4-hydroxy-L-threonine. O-Phospho-4-hydroxy-L-threonine + 2-Oxoglutarate <=> 2-Oxo-3-hydroxy-4-phosphobutanoate + L-Glutamate (R05085, EC 2.6.1.52). Catalysed by phosphoserine aminotransferase: serC (Cp3995_0613).
* Pimelate => Pimeloyl-CoA. ATP + Pimelate + CoA <=> AMP + Diphosphate + Pimeloyl-CoA (R03209, EC 6.2.1.14). Catalysed by 6-carboxyhexanoate--CoA ligase: bioW (Cp3995_1206).
* Adenylated molybdopterin => Molybdoenzyme molybdenum cofactor. Adenylated molybdopterin + Molybdate <=> Molybdoenzyme molybdenum cofactor + AMP + H2O (R09735, EC 2.10.1.1). Catalysed by molybdopterin molybdotransferase: moeA (Cp3995_0680).
* 8-Amino-7-(carboxyamino)nonanoate => Dethiobiotin. 8-Amino-7-(carboxyamino)nonanoate + ATP <=> Dethiobiotin + ADP + Orthophosphate (R12934, EC 6.3.3.3). Catalysed by dethiobiotin synthetase: bioD, bioD1.
* Fe-coproporphyrin III => Heme. Fe-coproporphyrin III + 2 S-Adenosyl-L-methionine <=> Heme + 2 CO2 + 2 5'-Deoxyadenosine + 2 L-Methionine (R12002, EC 1.3.98.6). Catalysed by AdoMet-dependent heme synthase: pqqE (Cp3995_0950).
* D-Ribose 5-phosphate + D-Glyceraldehyde 3-phosphate + L-Glutamine => Pyridoxal phosphate. D-Ribose 5-phosphate + D-Glyceraldehyde 3-phosphate + L-Glutamine <=> Pyridoxal phosphate + L-Glutamate + 3 H2O + Orthophosphate (R10089, EC 4.3.3.6). Catalysed by pyridoxal 5'-phosphate synthase pdxS subunit: pdxS (Cp3995_0131); pyridoxal 5'-phosphate synthase pdxT subunit: pdxT (Cp3995_0132).
* Chorismate => 4-Amino-4-deoxychorismate. Chorismate + L-Glutamine <=> 4-Amino-4-deoxychorismate + L-Glutamate (R01716, EC 2.6.1.85). Catalysed by para-aminobenzoate synthetase: pabB (Cp3995_1638).
* 4-Amino-4-deoxychorismate => 4-Aminobenzoate. 4-Amino-4-deoxychorismate <=> 4-Aminobenzoate + Pyruvate (R05553, EC 4.1.3.38). Catalysed by 4-amino-4-deoxychorismate lyase: pabC (Cp3995_1767).
* Heme => Heme O. Heme + H2O + trans,trans-Farnesyl diphosphate <=> Heme O + Diphosphate (R07411, EC 2.5.1.141). Catalysed by heme o synthase: ctaB (Cp3995_1121).
* Heme O => Heme A. Heme O + H2O + 2 Acceptor <=> Heme A + 2 Reduced acceptor (R07412, EC 1.17.99.9). Catalysed by heme a synthase: Cp3995_1120.
* GTP => 7,8-Dihydroneopterin 3'-triphosphate. GTP + H2O <=> 7,8-Dihydroneopterin 3'-triphosphate + Formate (R00424, EC 3.5.4.16). Catalysed by GTP cyclohydrolase IA: folE (Cp3995_1840).
* NAD+ => NADP+. ATP + NAD+ <=> ADP + NADP+ (R00104, EC 2.7.1.23). Catalysed by NAD+ kinase: ppnK (Cp3995_0982).
* Dihydrofolate <=> Folate. Dihydrofolate + NAD+ <=> Folate + NADH + H+ (R02235, EC 1.5.1.3). Catalysed by dihydrofolate reductase: folA.
* Folate => Tetrahydrofolate. Tetrahydrofolate + 2 NAD+ <=> Folate + 2 NADH + 2 H+ (R00937, EC 1.5.1.3). Catalysed by dihydrofolate reductase: folA.
* Tetrahydrofolate <=> THF-L-glutamate. ATP + Tetrahydrofolate + L-Glutamate <=> ADP + Orthophosphate + THF-L-glutamate (R00942, EC 6.3.2.17). Catalysed by dihydrofolate synthase / folylpolyglutamate synthase: folC.
* Folate => Tetrahydrofolate. Tetrahydrofolate + 2 NADP+ <=> Folate + 2 NADPH + 2 H+ (R00940, EC 1.5.1.3). Catalysed by dihydrofolate reductase: folA.
* Dihydrofolate <=> Folate. Dihydrofolate + NADP+ <=> Folate + NADPH + H+ (R02236, EC 1.5.1.3). Catalysed by dihydrofolate reductase: folA.
* Enzyme N6-(dihydrolipoyl)lysine <=> Enzyme N6-(lipoyl)lysine. Enzyme N6-(dihydrolipoyl)lysine + NAD+ <=> Enzyme N6-(lipoyl)lysine + NADH + H+ (R07618, EC 1.8.1.4). Catalysed by dihydrolipoyl dehydrogenase: lpd (Cp3995_0242).
* Pyridoxal <=> Pyridoxal phosphate. ATP + Pyridoxal <=> ADP + Pyridoxal phosphate (R00174, EC 2.7.1.35). Catalysed by pyridoxine kinase: pdxY (Cp3995_1565).
* L-Methionine => S-Adenosyl-L-methionine. Orthophosphate + Diphosphate + S-Adenosyl-L-methionine <=> ATP + L-Methionine + H2O (R00177, EC 2.5.1.6). Catalysed by S-adenosylmethionine synthetase: metK (Cp3995_1146).
* Nicotinamide => Nicotinate. Nicotinamide + H2O <=> Nicotinate + Ammonia (R01268, EC 3.5.1.19). Catalysed by nicotinamidase/pyrazinamidase: yddQ (Cp3995_1682).
* Nicotinate => Nicotinate D-ribonucleotide. Nicotinate D-ribonucleotide + Diphosphate + ADP + Orthophosphate <=> Nicotinate + 5-Phospho-alpha-D-ribose 1-diphosphate + ATP + H2O + H+ (R01724, EC 6.3.4.21). Catalysed by nicotinate phosphoribosyltransferase: pncB (Cp3995_1705).
* Cob(I)alamin => Cobamide coenzyme. ATP + Cob(I)alamin <=> Triphosphate + Cobamide coenzyme (R01492, EC 2.5.1.17). Catalysed by cob(I)alamin adenosyltransferase: yvqK; cob(I)alamin adenosyltransferase: cobO.
* Pyridoxine <=> Pyridoxine phosphate. ATP + Pyridoxine <=> ADP + Pyridoxine phosphate (R01909, EC 2.7.1.35). Catalysed by pyridoxine kinase: pdxY.
* L-Cysteine => [Enzyme]-S-sulfanylcysteine. [Enzyme]-cysteine + L-Cysteine <=> [Enzyme]-S-sulfanylcysteine + L-Alanine (R07460, EC 2.8.1.7). Catalysed by cysteine desulfurase: nifS (Cp3995_0877).
* 7,8-Dihydrobiopterin => Tetrahydrobiopterin. Tetrahydrobiopterin + NADP+ <=> 7,8-Dihydrobiopterin + NADPH + H+ (R11765, EC 1.5.1.3). Catalysed by dihydrofolate reductase: folA.
* THF-polyglutamate <=> THF-polyglutamate. ATP + THF-polyglutamate(n) + L-Glutamate <=> ADP + Orthophosphate + THF-polyglutamate(n+1) (R04241, EC 6.3.2.17). Catalysed by dihydrofolate synthase / folylpolyglutamate synthase: folC.

Modules complete in this genome
* Adenine ribonucleotide biosynthesis, IMP => ADP,ATP (M00049)
* C1-unit interconversion, prokaryotes (M00140)
* Coenzyme A biosynthesis, pantothenate => CoA (M00120)
* Cobalamin biosynthesis, cobyrinate a,c-diamide => cobalamin (M00122)
* Biotin biosynthesis, pimeloyl-ACP/CoA => biotin (M00123)
* Biotin biosynthesis, BioW pathway, pimelate => pimeloyl-CoA => biotin (M00577)
* Lipoic acid biosynthesis, plants and bacteria, octanoyl-ACP => dihydrolipoyl-E2/H (M00881)
* Heme biosynthesis, bacteria, glutamyl-tRNA => coproporphyrin III => heme (M00926)
* Pyridoxal phosphate biosynthesis, R5P + glyceraldehyde-3P + glutamine => pyridoxal-P (M00916)
